De Novo Triacylglycerol Biosynthesis TG(10:0/17:0/a-25:0) (SMP0104950, PW105991)

Organism: Rattus norvegicus
Category: Metabolic

Description:
A triglyceride (TG, triacylglycerol, TAG, or triacylglyceride) is an ester derived from glycerol and three fatty acids. Triglycerides are the main constituents of body fat in humans and other animals, as well as vegetable fat. They are also present in the blood to enable the bidirectional transference of adipose fat and blood glucose from the liver, and are a major component of human skin oils (Wikipedia). De novo biosynthesis of triglycerides is also known as the phosphatidic acid pathway, and it is mainly associated with the liver and adipose tissue. All membrane-localized enzymes are coloured dark green in the image. First, dihydroxyacetone phosphate (or glycerone phosphate) from glycolysis is used by the cytosolic enzyme glycerol-3-phosphate dehydrogenase [NAD(+)] to synthesize sn-glycerol 3-phosphate. Second, the mitochondrial outer membrane enzyme glycerol-3-phosphate acyltransferase esterifies an acyl-group to the sn-1 position of sn-glycerol 3-phosphate to form 1-acyl-sn-glycerol 3-phosphate (lysophosphatidic acid or LPA). The next three steps are localized to the endoplasmic reticulum membrane. The enzyme 1-acyl-sn-glycerol-3-phosphate acyltransferase converts LPA into phosphatidic acid (1,2-diacyl-sn-glycerol 3-phosphate) by esterifying an acyl-group to the sn-2 position of the glycerol backbone. Next, magnesium-dependent phosphatidate phosphatase catalyzes the conversion of phosphatidic acid into diacylglycerol. Last, the enzyme diacylglycerol O-acyltransferase synthesizes triacylglycerol from diacylglycerol and a fatty acyl-CoA.

Steps:
1. NADH + Dihydroxyacetone phosphate + Hydrogen Ion => NAD + Glycerol 3-phosphate; enzyme: Glycerol-3-phosphate dehydrogenase [NAD(+)], cytoplasmic (Gpd1l)
2. Decanoyl-CoA + Glycerol 3-phosphate => Coenzyme A + LPA(10:0/0:0); enzyme: Glycerol-3-phosphate acyltransferase 2, mitochondrial (Gpat2)
3. Transport: LPA(10:0/0:0) [Mitochondrial Outer Membrane] => LPA(10:0/0:0) [Endoplasmic Reticulum Membrane]
4. Heptadecanoyl-CoA + LPA(10:0/0:0) => Coenzyme A + PA(10:0/17:0); enzyme: 1-acylglycerol-3-phosphate O-acyltransferase 1
5. PA(10:0/17:0) + Water => DG(10:0/17:0/0:0) + Phosphate; enzyme: Lipin 2
6. DG(10:0/17:0/0:0) + Anteisopentacosanoyl-CoA => Coenzyme A + TG(10:0/17:0/a-25:0); enzyme: Diacylglycerol O-acyltransferase (Dgat1)

Linked pathways:
Glycolysis via Dihydroxyacetone phosphate

Proteins:
Glycerol-3-phosphate dehydrogenase [NAD(+)] (Gpd1l, D3ZAP9); Glycerol-3-phosphate acyltransferase 2, mitochondrial (Gpat2, D3ZI76); 1-acylglycerol-3-phosphate O-acyltransferase 1; Lipin 2; Diacylglycerol O-acyltransferase 1 (Dgat1, Q9ERM3)

Metabolites:
Anteisopentacosanoyl-CoA; Coenzyme A; DG(10:0/17:0/0:0); Decanoyl-CoA; Dihydroxyacetone phosphate; Glycerol 3-phosphate; Heptadecanoyl-CoA; Hydrogen Ion; LPA(10:0/0:0); NAD; NADH; PA(10:0/17:0); Phosphate; TG(10:0/17:0/a-25:0); Water